Alanine, aspartate and glutamate metabolism in Escherichia coli O157:H7 (strain TW14359 / EHEC)
Subsystem of Path2Models BMID000000142028, a genome-scale metabolic model of Escherichia coli O157:H7 (strain TW14359 / EHEC). It holds 32 reactions and 35 genes.
The model assigns no subsystems; reactions are grouped by the KEGG pathway of their KEGG reaction, so a group may be only a fragment of its pathway. Arrows are two-way because the pipeline did not curate directions.

1. 5-phosphoribosylamine:diphosphate phospho-alpha-D-ribosyltransferase (glutamate-amidating), EC 2.4.2.14
   H2O + L-glutamine zwitterion + 5-phosphoribosyl diphosphate ⇌ diphosphate(3-) + 5-phosphonato-D-ribosylaminium(1-) + L-glutamate  (intracellular)
   Genes: ECSP_3187

2. hydrogen-carbonate:L-glutamine amido-ligase (ADP-forming, carbamate-phosphorylating), EC 6.3.5.5
   H2O + 2 ATP + L-glutamine zwitterion + bicarbonate ⇌ 2 H(+) + carbamoyl phosphate(2-) + 2 ADP + L-glutamate + phosphate  (intracellular)
   Genes: ECSP_0034 or ECSP_0035

3. carbamoyl-phosphate:L-aspartate carbamoyltransferase, EC 2.1.3.2
   H(+) + N-carbamoyl-L-aspartate(2-) + phosphate ⇌ carbamoyl phosphate(2-) + L-aspartate(1-)  (intracellular)
   Genes: ECSP_5346 or ECSP_5347

4. IMP:L-aspartate ligase (GDP-forming), EC 6.3.4.4
   H(+) + IMP(2-) + L-aspartate(1-) + GTP ⇌ 2 H(+) + GDP(2-) + N(6)-(1,2-dicarboxylatoethyl)-AMP(4-) + phosphate  (intracellular)
   Genes: ECSP_5277

5. N6-(1,2-dicarboxyethyl)AMP AMP-lyase (fumarate-forming), EC 4.3.2.2
   AMP + fumarate(2-) ⇌ N(6)-(1,2-dicarboxylatoethyl)-AMP(4-)  (intracellular)
   Genes: ECSP_1511

6. L-aspartate:ammonia ligase (AMP-forming), EC 6.3.1.1, 6.3.5.4
   H(+) + diphosphate(3-) + AMP + L-asparagine zwitterion ⇌ NH4(+) + ATP + L-aspartate(1-)  (intracellular)
   Genes: ECSP_4794 or ECSP_0721 or ECSP_2336 or ECSP_3928

7. L-aspartate:L-glutamine amido-ligase (AMP-forming), EC 6.3.5.4
   H2O + ATP + L-glutamine zwitterion + L-aspartate(1-) ⇌ H(+) + diphosphate(3-) + AMP + L-asparagine zwitterion + L-glutamate  (intracellular)
   Genes: ECSP_0721 or ECSP_2336 or ECSP_3928 or ECSP_4794 or ECSP_4187 or ECSP_4188

8. L-Asparagine amidohydrolase, EC 3.5.1.1, 3.5.1.38, 3.5.5.4
   NH4(+) + L-aspartate(1-) ⇌ L-asparagine zwitterion + H2O  (intracellular)
   Genes: ECSP_2336 or ECSP_3928 or ECSP_0721 or ECSP_4794

9. L-Aspartate:2-oxoglutarate aminotransferase, EC 2.6.1.1
   oxaloacetate + L-glutamate ⇌ 2-oxoglutarate + L-aspartate(1-)  (intracellular)
   Genes: ECSP_1032 or ECSP_3164

10. L-Alanine:2-oxoglutarate aminotransferase, EC 2.6.1.2
   pyruvate + L-glutamate ⇌ 2-oxoglutarate + L-alanine zwitterion  (intracellular)
   Genes: ECSP_3164 or ECSP_1032

11. L-Glutamate:NADP+ oxidoreductase (transaminating), EC 1.4.1.13
   H(+) + 2-oxoglutarate + L-glutamine zwitterion + NADPH ⇌ NADP(+) + 2 L-glutamate  (intracellular)
   Genes: ECSP_4187 or ECSP_4188 or ECSP_1032 or ECSP_2329 or ECSP_0721

12. L-glutamate:NAD+ oxidoreductase (transaminating), EC 1.4.1.14
   H(+) + NADH(2-) + 2-oxoglutarate + L-glutamine zwitterion ⇌ NAD(+) + 2 L-glutamate  (intracellular)
   Genes: ECSP_4187 or ECSP_4188 or ECSP_1032 or ECSP_2329 or ECSP_0721

13. L-Glutamate:NADP+ oxidoreductase (deaminating), EC 1.4.1.13, 1.4.1.2, 1.4.1.3, 1.4.1.4
   H2O + NADP(+) + L-glutamate ⇌ H(+) + NH4(+) + 2-oxoglutarate + NADPH  (intracellular)
   Genes: ECSP_2329 or ECSP_1032 or ECSP_4187 or ECSP_4188

14. 4-aminobutanoate:2-oxoglutarate aminotransferase, EC 2.6.1.19
   4-oxobutanoate + L-glutamate ⇌ 4-aminobutanoate + 2-oxoglutarate  (intracellular)
   Genes: ECSP_1827 or ECSP_3607

15. L-glutamate 1-carboxy-lyase (4-aminobutanoate-forming), EC 4.1.1.15, 4.1.1.19
   H(+) + L-glutamate ⇌ CO(2) + 4-aminobutanoate  (intracellular)
   Genes: ECSP_1978 or ECSP_4507

16. 4-aminobutyrate transaminase (pyruvate dependent), EC 2.6.1.-, 2.6.1.96
   4-oxobutanoate + L-alanine zwitterion ⇌ 4-aminobutanoate + pyruvate  (intracellular)
   Genes: ECSP_1827 or ECSP_3607

17. L-Alanine:glyoxylate aminotransferase, EC 2.6.1.44
   pyruvate + glycine ⇌ L-alanine zwitterion + glyoxylate  (intracellular)
   Genes: ECSP_3164

18. L-Alanine:NAD+ oxidoreductase (deaminating), EC 1.4.1.1
   H2O + L-alanine zwitterion + NAD(+) ⇌ H(+) + NADH(2-) + NH4(+) + pyruvate  (intracellular)
   Genes: ECSP_3164

19. Succinate-semialdehyde:NAD+ oxidoreductase, EC 1.2.1.16, 1.2.1.24
   2 H(+) + NADH(2-) + succinate(2-) ⇌ 4-oxobutanoate + H2O + NAD(+)  (intracellular)
   Genes: ECSP_3606

20. (S)-1-pyrroline-5-carboxylate:NAD+ oxidoreductase, EC 1.5.1.-, 1.5.1.12
   2 H2O + (S)-1-pyrroline-5-carboxylate + NAD(+) ⇌ H(+) + NADH(2-) + L-glutamate  (intracellular)
   Genes: ECSP_1183

21. L-Glutamate:ammonia ligase (ADP-forming), EC 6.3.1.2
   H(+) + L-glutamine zwitterion + ADP + phosphate ⇌ NH4(+) + ATP + L-glutamate  (intracellular)
   Genes: ECSP_4925 or ECSP_0552 or ECSP_2009

22. L-Glutamine amidohydrolase, EC 1.4.1.13, 1.4.7.1, 3.5.1.2, 3.5.1.38, 4.3.3.6, 6.3.5.4, 6.3.5.5
   H2O + L-glutamine zwitterion ⇌ NH4(+) + L-glutamate  (intracellular)
   Genes: ECSP_0552 or ECSP_2009 or ECSP_4925

23. (S)-1-pyrroline-5-carboxylate:NADP+ oxidoreductase, EC 1.5.1.12
   2 H2O + (S)-1-pyrroline-5-carboxylate + NADP(+) ⇌ H(+) + NADPH + L-glutamate  (intracellular)
   Genes: ECSP_1183

24. L-glutamine:D-fructose-6-phosphate isomerase (deaminating), EC 2.6.1.16
   L-glutamine zwitterion + beta-D-fructofuranose 6-phosphate(2-) ⇌ 2-ammonio-2-deoxy-D-glucopyranose 6-phosphate(1-) + L-glutamate  (intracellular)
   Genes: ECSP_4779 or ECSP_0725 or ECSP_1422

25. L-glutamate:NAD+ oxidoreductase (deaminating), EC 1.4.1.2, 1.4.1.3, 1.4.1.4
   H2O + NAD(+) + L-glutamate ⇌ H(+) + NADH(2-) + NH4(+) + 2-oxoglutarate  (intracellular)
   Genes: ECSP_2329 or ECSP_1032 or ECSP_4187 or ECSP_4188

26. L-Aspartic acid:oxygen oxidoreductase (deaminating), EC 1.4.3.15, 1.4.3.16, 1.4.3.2
   H2O + dioxygen + L-aspartate(1-) ⇌ NH4(+) + hydrogen peroxide + oxaloacetate  (intracellular)
   Genes: ECSP_3520

27. L-Aspartate ammonia-lyase, EC 3.5.1.38, 4.3.1.1
   NH4(+) + fumarate(2-) ⇌ L-aspartate(1-)  (intracellular)
   Genes: ECSP_5239

28. L-Citrulline:L-aspartate ligase (AMP-forming), EC 6.3.4.5
   H(+) + diphosphate(3-) + AMP + (N(omega)-L-arginino)succinate(1-) ⇌ L-citrulline zwitterion + ATP + L-aspartate(1-)  (intracellular)
   Genes: ECSP_4147

29. L-alanine:oxaloacetate aminotransferase, EC 2.6.1.12
   pyruvate + L-aspartate(1-) ⇌ L-alanine zwitterion + oxaloacetate  (intracellular)
   Genes: ECSP_3164

30. Carbon-dioxide:ammonia ligase (ADP-forming,carbamate-phosphorylating), EC 6.3.4.16
   3 H(+) + carbamoyl phosphate(2-) + 2 ADP + phosphate ⇌ CO(2) + NH4(+) + H2O + 2 ATP  (intracellular)
   Genes: ECSP_0379 or ECSP_0595 or ECSP_3844

31. Succinate-semialdehyde:NADP+ oxidoreductase, EC 1.2.1.16, 1.2.1.79
   2 H(+) + succinate(2-) + NADPH ⇌ 4-oxobutanoate + H2O + NADP(+)  (intracellular)
   Genes: ECSP_3606

32. 2-(Nomega-L-arginino)succinate arginine-lyase (fumarate-forming), EC 4.3.2.1
   L-argininium(1+) + fumarate(2-) ⇌ (N(omega)-L-arginino)succinate(1-)  (intracellular)
   Genes: ECSP_5029

Genes: ECSP_3187, ECSP_1511, ECSP_5277, ECSP_0034, ECSP_0035, ECSP_5346, ECSP_5347, ECSP_4794, ECSP_0721, ECSP_2336, ECSP_3928, ECSP_4187, ECSP_4188, ECSP_3520, ECSP_1032, ECSP_3164, ECSP_4147, ECSP_5239, ECSP_5029, ECSP_3606, ECSP_2329, ECSP_1827, ECSP_3607, ECSP_1978, ECSP_4507, ECSP_4925, ECSP_0552, ECSP_2009, ECSP_1183, ECSP_4779, ECSP_0725, ECSP_1422, ECSP_0379, ECSP_0595, ECSP_3844